One subsystem of AGORA2 Cutibacterium acnes HL025PA1, a genome-scale metabolic model of Cutibacterium acnes HL025PA1, version 2.01: 4 reactions and 3 genes.

1. Dimethylallyltranstransferase, EC 2.5.1.1
   Dimethylallyl diphosphate + Isopentenyl diphosphate → Geranyl diphosphate + Diphosphate  (cytosol)
   Genes: unknown genes and HMPREF9587_RS02300

2. Geranyltranstransferase, EC 2.5.1.10
   Geranyl diphosphate + Isopentenyl diphosphate → Farnesyl diphosphate + Diphosphate  (cytosol)
   Genes: HMPREF9587_RS06740 or (unknown gene and HMPREF9587_RS02300 and unknown genes

3. Farnesyltranstransferase, EC 2.5.1.29
   Farnesyl diphosphate + Isopentenyl diphosphate → 2-trans,6-trans,10-trans-geranylgeranyl diphosphate(3-) + Diphosphate  (cytosol)
   Genes: HMPREF9587_RS06740 or HMPREF9587_RS02300

4. Squalene epoxidase (nad[c])
   proton + Nicotinamide adenine dinucleotide - reduced + O2 + squalene → (S)-2,3-epoxysqualene + Water + Nicotinamide adenine dinucleotide  (cytosol)
   Genes: WP_002516078.1

Subsystem: Cholesterol metabolism